1,3-dimethylbenzene degradation to 3-methylbenzoate in an organism or community that the file does not name
Subsystem of ccme_p (ZOROLOLO/Chroococcidiopsis_GEM), a genome-scale metabolic model of an organism or community that the file does not name. It holds 9 reactions and 6 genes.

- H2O + NAD + p-Hydroxybenzaldehyde <-> 2 H+ + NADH + 4-Hydroxybenzoate in the cytosol. 4-hydroxybenzaldehyde:NAD+ oxidoreductase (EC 1.2.1.28), encoded by NZ_CP083761_1_1101 or NZ_CP083761_1_3811 or NZ_CP083761_1_3982. KEGG R01293; MetaNetX MNXR105209.
- H2O + NAD + Benzaldehyde <-> 2 H+ + NADH + Benzoate in the cytosol. Benzaldehyde:NAD+ oxidoreductase (EC 1.2.1.28), encoded by NZ_CP083761_1_1101 or NZ_CP083761_1_3811. KEGG R01419, R01486; MetaNetX MNXR96365.
- NAD + 2-phenylethanol <-> H+ + NADH + alpha-Tolualdehyde in the cytosol. Phenylethylalcohol:NAD+ oxidoreductase (EC 1.1.1.1), encoded by NZ_CP083761_1_2855 or NZ_CP083761_1_3654 or NZ_CP083761_1_3656. KEGG R02611; MetaNetX MNXR95722.
- NAD + Tyrosol <-> H+ + NADH + 4-Hydroxyphenylacetaldehyde in the cytosol. 4-Hydroxyphenylethanol:NAD+ oxidoreductase (EC 1.1.1.1), encoded by NZ_CP083761_1_2855 or NZ_CP083761_1_3654 or NZ_CP083761_1_3656. KEGG R04304; MetaNetX MNXR108795.
- H2O + NADP + p-Tolualdehyde <-> 2 H+ + NADPH + Toluate in the cytosol. p-Methylbenzaldehyde:NADP+ oxidoreductase (EC 1.2.1.28), encoded by NZ_CP083761_1_1101. KEGG R05289; MetaNetX MNXR109459.
- H2O + NADP + o-Tolualdehyde <-> 2 H+ + NADPH + o-Toluate in the cytosol. rxn03934 (EC 1.2.1.28), encoded by NZ_CP083761_1_1101. KEGG R05663; MetaNetX MNXR109745.
- H2O + NADP + m-Tolualdehyde <-> 2 H+ + NADPH + m-toluate in the cytosol. rxn03935 (EC 1.2.1.28), encoded by NZ_CP083761_1_1101. KEGG R05664; MetaNetX MNXR109746.
- H2O + NAD + m-Tolualdehyde <-> 2 H+ + NADH + m-toluate in the cytosol. Benzaldehyde dehydrogenase (EC 1.2.1.7), encoded by NZ_CP083761_1_1101. MetaNetX MNXR94915.
- H2O + NAD + 3-Hydroxybenzaldehyde <-> 2 H+ + NADH + 3-Hydroxybenzoate in the cytosol. 3-hydroxybenzaldehyde:NAD+ oxidoreductase (EC 1.2.1.28), encoded by NZ_CP083761_1_1101 or NZ_CP083761_1_3811 or NZ_CP083761_1_3982. KEGG R07667; MetaNetX MNXR111262.